Pathway: Vancomycin resistance - Chryseobacterium sp. Y16C
KEGG pathway chrt01502
Organism: Chryseobacterium sp. Y16C (Prokaryotes > Bacteria > Bacteroidota > Chryseobacterium)
Derived from the reference map by orthology, which does not show that the pathway is active here.
Only part of this genome's gene assignments is listed here.
Class: Human Diseases > Drug resistance: antimicrobial

Vancomycin (VCM) is a glycopeptide antibiotic agent that inhibits the synthesis of peptidolgycan in the production of bacterial cell walls. It is active in most Gram-positive bacteria and acts by binding to the D-Ala-D-Ala C-terminus of pentapeptide, thus blocking the addition of subunits to the peptidoglycan backbone. The resistance to VCM was first described among enterococci in the late 1980s in Europe. Subsequently, vancomycin-resistant enteococci (VRE) have been observed in many countries. The genes encoding resistance are carried on plasmids that can tranfer themselves from cell to cell and on tranponsons that can jump from plamids to the chromosome. Up to now, at least six resistance operon types are characterized, namely VanA, VanB, VanC, VanD, VanE and VanG. The VanA and VanB operons are detected on plasmids or in the chromosome, whereas the rest are found in the chromosome. In addition, Streptomyces, which is non-pathogenic, non-glycopeptide-producing actinomycete, also shows high-level resistance to VCM. In Streptomyces, novel genes (vanK and vanJ) are characterized with no counterparts found in the resistance clusters of pathogenic bacteria. The expression of vancomycin resistance pathway is induced by the VanS-VanR two component system, and D-Ala-D-Lac or D-Ala-D-Ser dipsipeptides are formed in place of D-Ala-D-Ala dipeptide. Thus, VCM cannot bind to pentadepsipeptide[D-Lac] or pentadepsipeptide[D-Ser]. The D-Ala-D-Lac variation shows high levels of resistance to VCM, especially in VanA type, wheras the D-Ala-D-Ser variation shows low levels of resistance. The modified pepidoglycan can interact with cross-linking enzymes (PBPs), thus cell wall is successfully formed.

## Genes
* mraY (MKS83_15110): phospho-N-acetylmuramoyl-pentapeptide-transferase [K01000; EC 2.7.8.13]
* murF (MKS83_07540): UDP-N-acetylmuramoyl-tripeptide--D-alanyl-D-alanine ligase [K01929; EC 6.3.2.10]
* murG (MKS83_15090): UDP-N-acetylglucosamine--N-acetylmuramyl-(pentapeptide) pyrophosphoryl-undecaprenol N-acetylglucosamine transferase [K02563; EC 2.4.1.227]
